742767.3 (emmamglass/ProbioticsAndWomensHealth): Ubiquinone and other terpenoid-quinone biosynthesis
Organism: Dysgonomonas mossii DSM 22836
16 reactions and 17 genes.
The model file names no subsystems; reactions are grouped by the subsystem or pathway that their identifiers have in BiGG, VMH, KEGG or MetaCyc, so a group may be only a fragment of its pathway.
The model names genes by KEGG entries, such as mac:MA_4347. These are probably homologs, not this organism's own genes.

1. R08774 (rxn15783_c), EC 2.1.1.201
   2-Polyprenyl-6-methoxy-1,4-benzoquinone + S-Adenosyl-L-methionine <=> 2-Polyprenyl-3-methyl-6-methoxy-1,4-benzoquinone + S-Adenosyl-homocysteine + H+  (cytosol)
   Genes: mac:MA_4347 or efal:FH779_12650 or dys:G7050_13745

2. S-Adenosyl-L-Methione:Demethylmenaquinone Methyltransferase (rxn06831_c), EC 2.1.1.163
   S-Adenosyl-L-methionine + 2dmmq7 <=> mql7 + S-Adenosyl-homocysteine + H+  (cytosol)
   Genes: mac:MA_4347 or efal:FH779_12650 or dys:G7050_13745

3. S-adenosyl-L-methione:demethylmenaquinol methyltransferase (rxn16584_c), EC 2.1.1.163
   Demethylmenaquinol + S-Adenosyl-L-methionine <=> Menaquinol + S-Adenosyl-homocysteine + H+  (cytosol)
   Genes: mac:MA_4347 or efal:FH779_12650 or dys:G7050_13745

4. R05614 (rxn32357_c), EC 2.1.1.64
   2-Octaprenyl-3-methyl-5-hydroxy-6-methoxy-1,4-benzoquinone + S-Adenosyl-L-methionine <=> Ubiquinone-8 + S-Adenosyl-homocysteine + 3 H+  (cytosol)
   Genes: brm:Bmur_0382

5. S-Adenosyl-L-Methionine:3-(All-Trans-Octaprenyl)Benzene-1,2-Diol 2-O-Methyltransferase (rxn03395_c), EC 2.1.1.222
   2-Octaprenyl-6-hydroxyphenol + S-Adenosyl-L-methionine <=> 2-Octaprenyl-6-methoxyphenol + S-Adenosyl-homocysteine + H+  (cytosol)
   Genes: brm:Bmur_0382

6. S-Adenosyl-L-Methionine:3-Polyprenylcatechol 1-O-Methyltransferase; (rxn33220_c), EC 2.1.1.-, 2.1.1.222
   3-Polyprenylcatechol + S-Adenosyl-L-methionine <=> 2-Polyprenyl-6-methoxyphenol + S-Adenosyl-homocysteine + H+  (cytosol)
   Genes: brm:Bmur_0382

7. R08781 (rxn15785_c), EC 2.1.1.114, 2.1.1.64
   2-Polyprenyl-3-methyl-5-hydroxy-6-methoxy-1,4-benzoquinone + S-Adenosyl-L-methionine <=> S-Adenosyl-homocysteine + Q  (cytosol)
   Genes: brm:Bmur_0382

8. Nadh:Menaquinone Oxidoreductase (rxn11156_c), EC 1.6.5.2
   NADH + H+ + mql7 <=> NAD + Menaquinol  (cytosol)
   Genes: dat:HRM2_16600 or dys:G7050_06885 or chh:A0O34_15875

9. rxn03397_c, EC 2.1.1.201
   2-Octaprenyl-6-methoxy-1,4-benzoquinone + S-Adenosyl-L-methionine => 2-Octaprenyl-3-methyl-6-methoxy-1,4-benzoquinone + S-Adenosyl-homocysteine + H+  (cytosol)
   Genes: mac:MA_4347 or efal:FH779_12650 or dys:G7050_13745

10. Tyrosine Transaminase (rxn37937_c), EC 2.6.1.1, 2.6.1.5, 2.6.1.57
   L-Tyrosine + 2-Oxoglutarate <=> p-hydroxyphenylpyruvate + L-Glutamate  (cytosol)
   Genes: dys:G7050_14645 or dys:G7050_01195 or mdv:C5Q96_00430 or dys:G7050_16325

11. 4-Hydroxybenzoyl-CoA hydrolase (rxn00965_c), EC 3.1.2.23
   4-Hydroxybenzoyl-CoA + H2O => 4-Hydroxybenzoate + CoA + H+  (cytosol)
   Genes: emo:DM558_14475 or mara:D0851_03430

12. RXN-2562 (rxn23800_c), EC 2.1.1.95
   delta-Tocopherol + S-Adenosyl-L-methionine => beta-Tocopherol + S-Adenosyl-homocysteine + H+  (cytosol)
   Genes: cai:Caci_3249

13. S-adenosyl-L-methionine:gamma-tocopherol 5-O-methyltransferase (rxn27334_c), EC 2.1.1.95
   gamma-Tocopherol + S-Adenosyl-L-methionine => Vitamin E + S-Adenosyl-homocysteine + H+  (cytosol)
   Genes: cai:Caci_3249

14. 1,4-dihydroxy-2-naphthoyl-CoA hydrolase (rxn25494_c), EC 3.1.2.28
   1,4-Dihydroxy-2-naphthoyl-CoA + H2O => CoA + H+ + 1-4-Dihydroxy-2-naphthoate  (cytosol)
   Genes: pet:PEIBARAKI_6760

15. rxn04673 (rxn04673_c), EC 2.5.1.-
   1-4-Dihydroxy-2-naphthoate + Phytyl diphosphate => Demethylphylloquinone + CO2 + PPi + 2 H+  (cytosol)
   Genes: dys:G7050_13335 or pet:PEIBARAKI_5515

16. rxn04674 (rxn04674_c), EC 2.1.1.163
   S-Adenosyl-L-methionine + Demethylphylloquinone => Vitamin K1 + S-Adenosyl-homocysteine + H+  (cytosol)
   Genes: mac:MA_4347 or efal:FH779_12650 or dys:G7050_13745